# Metabolic pathways - Rhodococcus rhodochrous (part 7 of 10)
KEGG pathway rrt01100
Organism: Rhodococcus rhodochrous (Prokaryotes > Bacteria > Actinomycetota > Rhodococcus)
The steps and any description are KEGG's general ones. This genome's genes are matched to them by orthology.

## Further reactions
* 3-Oxopropanoate <=> Acetyl-CoA. 3-Oxopropanoate + CoA + NAD+ <=> Acetyl-CoA + CO2 + NADH + H+ (R00705, EC 1.2.1.18, 1.2.1.27). Catalysed by malonate-semialdehyde dehydrogenase (acetylating) / methylmalonate-semialdehyde dehydrogenase: mmsA (4535765_01660).
* 3-Oxopropanoate <=> Acetyl-CoA. 3-Oxopropanoate + CoA + NADP+ <=> Acetyl-CoA + CO2 + NADPH + H+ (R00706, EC 1.2.1.18). Catalysed by malonate-semialdehyde dehydrogenase (acetylating) / methylmalonate-semialdehyde dehydrogenase: mmsA.
* O-Phospho-L-homoserine <=> L-Threonine. O-Phospho-L-homoserine + H2O <=> L-Threonine + Orthophosphate (R01466, EC 4.2.3.1). Catalysed by threonine synthase: thrC (4535765_01681).
* p-Cumate <=> cis-2,3-Dihydroxy-2,3-dihydro-p-cumate. p-Cumate + Oxygen + NADH + H+ <=> cis-2,3-Dihydroxy-2,3-dihydro-p-cumate + NAD+ (R05247, EC 1.14.12.25). Catalysed by p-cumate 2,3-dioxygenase subunit alpha: cmtA1_1 (4535765_00187), cmtA1_2 (4535765_00375); p-cumate 2,3-dioxygenase subunit beta: cmtA2_1 (4535765_00188), cmtA2_2 (4535765_00374).
* 2,3-Dihydroxy-p-cumate <=> 2-Hydroxy-3-carboxy-6-oxo-7-methylocta-2,4-dienoate. 2,3-Dihydroxy-p-cumate + Oxygen <=> 2-Hydroxy-3-carboxy-6-oxo-7-methylocta-2,4-dienoate (R05248, EC 1.13.11.-). Catalysed by 2,3-dihydroxy-p-cumate/2,3-dihydroxybenzoate 3,4-dioxygenase: xylE_1 (4535765_00190), xylE_2 (4535765_00360).
* Acetoacetate <=> (R)-3-Hydroxybutanoate. (R)-3-Hydroxybutanoate + NAD+ <=> Acetoacetate + NADH + H+ (R01361, EC 1.1.1.30). Catalysed by 3-hydroxybutyrate dehydrogenase: bdhA (4535765_00344).
* Uracil <=> (Z)-3-Ureidoacrylate peracid. Uracil + Reduced FMN + Oxygen <=> (Z)-3-Ureidoacrylate peracid + FMN (R09936, EC 1.14.99.46). Catalysed by pyrimidine oxygenase: rutA_2 (4535765_00373).
* (Z)-3-Ureidoacrylate peracid <=> (Z)-3-Peroxyaminoacrylate. (Z)-3-Ureidoacrylate peracid + H2O <=> (Z)-3-Peroxyaminoacrylate + Carbamate (R09947, EC 3.5.1.110). Catalysed by ureidoacrylate peracid hydrolase: rutB (4535765_03099).
* L-Serine <=> Pyruvate. L-Serine <=> Pyruvate + Ammonia (R00220, EC 4.3.1.19). Catalysed by threonine dehydratase: psdht, ilvA.
* 3-Aminopropanal <=> beta-Alanine. 3-Aminopropanal + NAD+ + H2O <=> beta-Alanine + NADH + H+ (R00904, EC 1.2.1.3). Catalysed by aldehyde dehydrogenase (NAD+): betB_1, 4535765_00823, 4535765_01616, xylC_3, 4535765_04216, 4535765_04318, gbsA.
* 8-Amino-7-(carboxyamino)nonanoate <=> Dethiobiotin. 8-Amino-7-(carboxyamino)nonanoate + ATP <=> Dethiobiotin + ADP + Orthophosphate (R12934, EC 6.3.3.3). Catalysed by dethiobiotin synthetase: bioD.
* 1D-myo-Inositol 3-phosphate <=> myo-Inositol. 1D-myo-Inositol 3-phosphate + H2O <=> myo-Inositol + Orthophosphate (R01187, EC 3.1.3.25). Catalysed by myo-inositol-1(or 4)-monophosphatase: suhB_1 (4535765_02069), suhB_2 (4535765_02891).
* N4-Acetylaminobutanal <=> 4-Acetamidobutanoate. N4-Acetylaminobutanal + NAD+ + H2O <=> 4-Acetamidobutanoate + NADH + H+ (R05050, EC 1.2.1.3). Catalysed by aldehyde dehydrogenase (NAD+): betB_1, 4535765_00823, 4535765_01616, xylC_3, 4535765_04216, 4535765_04318, gbsA.
* sn-Glycerol 3-phosphate <=> 1-Acyl-sn-glycerol 3-phosphate. sn-Glycerol 3-phosphate + Acyl-CoA <=> 1-Acyl-sn-glycerol 3-phosphate + CoA (R00851, EC 2.3.1.15). Catalysed by glycerol-3-phosphate O-acyltransferase: plsB (4535765_00846).
* 1-Acyl-sn-glycerol 3-phosphate <=> Phosphatidate. Phosphatidate + CoA <=> 1-Acyl-sn-glycerol 3-phosphate + Acyl-CoA (R02241, EC 2.3.1.51). Catalysed by 1-acyl-sn-glycerol-3-phosphate acyltransferase: 4535765_02993.
* 1,2-Diacyl-sn-glycerol <=> Triacylglycerol. Triacylglycerol + CoA <=> 1,2-Diacyl-sn-glycerol + Acyl-CoA (R02251, EC 2.3.1.20). Catalysed by wax synthase / diacylglycerol O-acyltransferase: 4535765_01813, tgs2_1 (4535765_02089), tgs2_2 (4535765_02847), tgs2_3 (4535765_02911), tgs3_2 (4535765_03330), tgs1 (4535765_04404); diacylglycerol O-acyltransferase / trehalose O-mycolyltransferase / mycolyltransferase Ag85: fbpC_1, fbpC_2, fbpA_2, fbpA_4.
* 2,5-Dioxopentanoate <=> 2-Oxoglutarate. 2,5-Dioxopentanoate + NADP+ + H2O <=> 2-Oxoglutarate + NADPH + H+ (R00264, EC 1.2.1.3). Catalysed by aldehyde dehydrogenase (NAD+): betB_1, 4535765_00823, 4535765_01616, xylC_3, 4535765_04216, 4535765_04318, gbsA.
* (S)-1-Pyrroline-5-carboxylate <=> L-Proline. L-Proline + NAD+ <=> (S)-1-Pyrroline-5-carboxylate + NADH + H+ (R01248, EC 1.5.1.2). Catalysed by pyrroline-5-carboxylate reductase: proC.
* delta-Carotene <=> alpha-Carotene (R06962, EC 5.5.1.19). Catalysed by lycopene beta-cyclase: crtL.
* Prephenate <=> 3-(4-Hydroxyphenyl)pyruvate. Prephenate + NAD+ <=> 3-(4-Hydroxyphenyl)pyruvate + CO2 + NADH + H+ (R01728, EC 1.3.1.12). Catalysed by prephenate dehydrogenase: tyrC (4535765_00295).
* Phthalate <=> cis-4,5-Dihydroxycyclohexa-1(6),2-diene-1,2-dicarboxylate. Phthalate + Oxygen + NADH + H+ <=> cis-4,5-Dihydroxycyclohexa-1(6),2-diene-1,2-dicarboxylate + NAD+ (R03630, EC 1.14.12.7). Catalysed by phthalate 4,5-dioxygenase: kshA_3 (4535765_03823).
* L-Arogenate <=> L-Phenylalanine. L-Arogenate <=> L-Phenylalanine + H2O + CO2 (R00691, EC 4.2.1.51). Catalysed by prephenate dehydratase: pheA.
* Hexadecanoic acid <=> Palmitoyl-CoA. ATP + Hexadecanoic acid + CoA <=> AMP + Palmitoyl-CoA + Diphosphate (R01280, EC 6.2.1.3). Catalysed by long-chain-fatty-acid---CoA ligase: 4535765_00106, fadD_4 (4535765_01394), fadD_5 (4535765_01401), 4535765_01626, fadD_6 (4535765_02423), fadD_7 (4535765_02573), 4535765_03242, 4535765_03256, fadD_11 (4535765_04384), fadD_15 (4535765_04728).
* Ubiquinone + NADH + H+ => Ubiquinol + NAD+. Ubiquinone + NADH + H+ + 4 H+ <=> Ubiquinol + NAD+ + 4 H+ (R11945, EC 7.1.1.2). Catalysed by NADH-quinone oxidoreductase subunit A: ndhC (4535765_02864); NADH-quinone oxidoreductase subunit B: nuoB (4535765_02862); NADH-quinone oxidoreductase subunit C: nuoC (4535765_02861); NADH-quinone oxidoreductase subunit D: nqo4 (4535765_02860); NADH-quinone oxidoreductase subunit F: nuoF (4535765_02859); NADH-quinone oxidoreductase subunit G: nqo3 (4535765_02858); NADH-quinone oxidoreductase subunit H: nuoH (4535765_02857); NADH-quinone oxidoreductase subunit I: nqo9 (4535765_02856); NADH-quinone oxidoreductase subunit J: nuoJ (4535765_02855); NADH-quinone oxidoreductase subunit K: nuoK (4535765_02854); NADH-quinone oxidoreductase subunit L: nuoL (4535765_02853); NADH-quinone oxidoreductase subunit M: nuoM (4535765_02852); NADH-quinone oxidoreductase subunit N: nuoN (4535765_02851).
* D-Ribose 5-phosphate <=> 5-Phospho-alpha-D-ribose 1-diphosphate. ATP + D-Ribose 5-phosphate <=> AMP + 5-Phospho-alpha-D-ribose 1-diphosphate (R01049, EC 2.7.6.1). Catalysed by ribose-phosphate pyrophosphokinase: prs (4535765_01122).
* D-Ribose 5-phosphate + D-Glyceraldehyde 3-phosphate + L-Glutamine <=> Pyridoxal phosphate. D-Ribose 5-phosphate + D-Glyceraldehyde 3-phosphate + L-Glutamine <=> Pyridoxal phosphate + L-Glutamate + 3 H2O + Orthophosphate (R10089, EC 4.3.3.6). Catalysed by pyridoxal 5'-phosphate synthase pdxS subunit: pdxS (4535765_02119); pyridoxal 5'-phosphate synthase pdxT subunit: pdxT (4535765_02123).
* 2-Oxoadipate <=> Glutaryl-CoA. 2-Oxoadipate + CoA + NAD+ <=> Glutaryl-CoA + CO2 + NADH + H+ (R01933, EC 1.2.1.-). Catalysed by dihydrolipoyl dehydrogenase: lpd.
* 3-Dehydroshikimate <=> 3,4-Dihydroxybenzoate. 3-Dehydroshikimate <=> 3,4-Dihydroxybenzoate + H2O (R01627, EC 4.2.1.118). Catalysed by 3-dehydroshikimate dehydratase: hpd (4535765_03804).
* Malonyl-[acyl-carrier protein] + Hexadecanoyl-[acp] <=> 3-Oxostearoyl-[acp]. Hexadecanoyl-[acp] + Malonyl-[acyl-carrier protein] <=> 3-Oxostearoyl-[acp] + Acyl-carrier protein + CO2 (R07762, EC 2.3.1.-). Catalysed by fatty acid synthase, bacteria type: fabF_1.
* 3-Oxostearoyl-[acp] <=> (3R)-3-Hydroxyoctadecanoyl-[acyl-carrier protein]. 3-Oxostearoyl-[acp] + NADPH + H+ <=> (3R)-3-Hydroxyoctadecanoyl-[acyl-carrier protein] + NADP+ (R07763, EC 1.1.1.100, 2.3.1.-). Catalysed by 3-oxoacyl-[acyl-carrier protein] reductase: lvr_1, fabG_4, fabG_5, pldh-t_2, fabG_11, fabG_12, fabG_15, kduD_1, fabG_18, fabG_20, fabG4; fatty acid synthase, bacteria type: fabF_1.
* (3R)-3-Hydroxyoctadecanoyl-[acyl-carrier protein] <=> (2E)-Octadecenoyl-[acp]. (3R)-3-Hydroxyoctadecanoyl-[acyl-carrier protein] <=> (2E)-Octadecenoyl-[acp] + H2O (R07764, EC 2.3.1.-). Catalysed by fatty acid synthase, bacteria type: fabF_1.
* (2E)-Octadecenoyl-[acp] <=> Octadecanoyl-[acyl-carrier protein]. (2E)-Octadecenoyl-[acp] + NADH + H+ <=> Octadecanoyl-[acyl-carrier protein] + NAD+ (R07765, EC 2.3.1.-). Catalysed by fatty acid synthase, bacteria type: fabF_1.
* Retinol <=> Retinal. Retinol + NAD+ <=> Retinal + NADH + H+ (R02124, EC 1.1.1.1). Catalysed by S-(hydroxymethyl)glutathione dehydrogenase / alcohol dehydrogenase: frmA (4535765_03068); alcohol dehydrogenase, propanol-preferring: 4535765_03956, adh_2 (4535765_04135), adhT (4535765_04374).
* CoA <=> Acyl-carrier protein. CoA + Apo-[acyl-carrier protein] <=> Adenosine 3',5'-bisphosphate + Acyl-carrier protein (R01625, EC 2.7.8.7). Catalysed by holo-[acyl-carrier protein] synthase: acpS_1 (4535765_01744), acpS_2 (4535765_04617); enterobactin synthetase component D / holo-[acyl-carrier protein] synthase: 4535765_01975.
* Pantetheine 4'-phosphate <=> Dephospho-CoA. Dephospho-CoA + H2O <=> Pantetheine 4'-phosphate + AMP (R03036, EC 3.6.1.9). Catalysed by nucleoside triphosphate diphosphatase: mazG (4535765_01130).
* Hexadecanoyl-[acp] <=> Palmitoyl-CoA. Hexadecanoyl-[acp] + CoA <=> Palmitoyl-CoA + Acyl-carrier protein (R10700, EC 2.3.1.-). Catalysed by fatty acid synthase, bacteria type: fabF_1.
* Acetoacetyl-CoA <=> Acetoacetate. Succinyl-CoA + Acetoacetate <=> Succinate + Acetoacetyl-CoA (R00410, EC 2.8.3.5). Catalysed by 3-oxoacid CoA-transferase subunit A: scoA (4535765_04604), pcaI1 (4535765_04747); 3-oxoacid CoA-transferase subunit B: scoB (4535765_04603), pcaJ2 (4535765_04746).
* Acetoacetyl-CoA <=> Acetoacetate. ATP + Acetoacetate + CoA <=> AMP + Diphosphate + Acetoacetyl-CoA (R01357, EC 6.2.1.16). Catalysed by acetoacetyl-CoA synthetase: acsA_2 (4535765_03549).
* Acetoacetyl-CoA <=> (S)-3-Hydroxybutanoyl-CoA. (S)-3-Hydroxybutanoyl-CoA + NADP+ <=> Acetoacetyl-CoA + NADPH + H+ (R01976, EC 1.1.1.157). Catalysed by 3-hydroxybutyryl-CoA dehydrogenase: fadB2_1, fadB2_2.
* (S)-3-Hydroxybutanoyl-CoA <=> (R)-3-Hydroxybutanoyl-CoA (R03276, EC 5.1.2.3). Catalysed by 3-hydroxyacyl-CoA dehydrogenase / enoyl-CoA hydratase / 3-hydroxybutyryl-CoA epimerase: fadJ.
* (R)-3-Hydroxybutanoyl-CoA <=> Poly-beta-hydroxybutyrate. n (R)-3-Hydroxybutanoyl-CoA <=> Poly-beta-hydroxybutyrate + n CoA (R04254, EC 2.3.1.304). Catalysed by poly[(R)-3-hydroxyalkanoate] polymerase subunit PhaC: phbC (4535765_00714), phaC1 (4535765_02907), 4535765_02909.
* 3-Oxopropanoate <=> beta-Alanine. beta-Alanine + 2-Oxoglutarate <=> 3-Oxopropanoate + L-Glutamate (R00908, EC 2.6.1.19). Catalysed by 4-aminobutyrate aminotransferase: gabT2; 4-aminobutyrate aminotransferase / (S)-3-amino-2-methylpropionate transaminase / 5-aminovalerate transaminase: gabT, puuE.
* Propanoyl-CoA <=> Propanoyl phosphate. Propanoyl-CoA + Orthophosphate <=> Propanoyl phosphate + CoA (R00921, EC 2.3.1.8). Catalysed by phosphate acetyltransferase: pta.
* Propanoyl-CoA <=> 2-Methylacetoacetyl-CoA. Propanoyl-CoA + Acetyl-CoA <=> CoA + 2-Methylacetoacetyl-CoA (R00927, EC 2.3.1.16). Catalysed by acetyl-CoA acyltransferase: pcaF, fadA_3, fadA_4, thlA_3, fadA_1, paaJ, fadA_5, fadA_6.
* Propanoyl-CoA <=> Enzyme N6-(S-propyldihydrolipoyl)lysine. Propanoyl-CoA + Enzyme N6-(dihydrolipoyl)lysine <=> CoA + Enzyme N6-(S-propyldihydrolipoyl)lysine (R10998, EC 2.3.1.168). Catalysed by 2-oxoisovalerate dehydrogenase E2 component (dihydrolipoyl transacylase): pdhC_1.
* 2-Chloro-3-oxoadipate <=> 2,5-Dichloro-4-oxohex-2-enedioate. 2,5-Dichloro-4-oxohex-2-enedioate + 2 NADH + 2 H+ <=> 2-Chloro-3-oxoadipate + Hydrochloric acid + 2 NAD+ (R06848, EC 1.3.1.32). Catalysed by maleylacetate reductase: tfdF (4535765_01090).
* 2,5-Dichloro-4-oxohex-2-enedioate <=> 2,5-Dichloro-carboxymethylenebut-2-en-4-olide. 2,5-Dichloro-carboxymethylenebut-2-en-4-olide + H2O <=> 2,5-Dichloro-4-oxohex-2-enedioate (R06835, EC 3.1.1.45). Catalysed by carboxymethylenebutenolidase: 4535765_04273.
* L-Glutamate <=> L-Glutamine. L-Glutamine + H2O <=> L-Glutamate + Ammonia (R00256, EC 3.5.1.2, 6.3.5.5). Catalysed by glutaminase: glsA (4535765_04812); carbamoyl-phosphate synthase large subunit: carB; carbamoyl-phosphate synthase small subunit: carA; phosphoribosylformylglycinamidine synthase subunit PurQ / glutaminase: purQ.
* L-Glutamate <=> D-Glutamate (R00260, EC 5.1.1.3). Catalysed by glutamate racemase: murI (4535765_03585).
* 2-Oxoglutarate <=> L-Glutamate. 2 L-Glutamate + NADP+ <=> L-Glutamine + 2-Oxoglutarate + NADPH + H+ (R00114, EC 1.4.1.13). Catalysed by glutamate synthase (NADPH) large chain: gltA1, gltB_1; glutamate synthase (NADPH) small chain: gltB1.
* L-Glutamate <=> (S)-1-Pyrroline-5-carboxylate. (S)-1-Pyrroline-5-carboxylate + NAD+ + 2 H2O <=> L-Glutamate + NADH + H+ (R00707, EC 1.2.1.88). Catalysed by RHH-type transcriptional regulator, proline utilization regulon repressor / proline dehydrogenase / delta 1-pyrroline-5-carboxylate dehydrogenase: rocA.
* 2-Oxoglutarate <=> L-Glutamate. L-Glutamate + NAD+ + H2O <=> 2-Oxoglutarate + Ammonia + NADH + H+ (R00243, EC 1.4.1.2, 1.4.1.3). Catalysed by glutamate dehydrogenase (NAD(P)+): dghA; glutamate dehydrogenase: gdhB_1 (4535765_01796).
* L-erythro-4-Hydroxyglutamate <=> L-1-Pyrroline-3-hydroxy-5-carboxylate. L-1-Pyrroline-3-hydroxy-5-carboxylate + NAD+ + 2 H2O <=> L-erythro-4-Hydroxyglutamate + NADH + H+ (R04444, EC 1.2.1.88). Catalysed by RHH-type transcriptional regulator, proline utilization regulon repressor / proline dehydrogenase / delta 1-pyrroline-5-carboxylate dehydrogenase: rocA.
* L-erythro-4-Hydroxyglutamate <=> L-1-Pyrroline-3-hydroxy-5-carboxylate. L-1-Pyrroline-3-hydroxy-5-carboxylate + NADP+ + 2 H2O <=> L-erythro-4-Hydroxyglutamate + NADPH + H+ (R04445, EC 1.2.1.88). Catalysed by RHH-type transcriptional regulator, proline utilization regulon repressor / proline dehydrogenase / delta 1-pyrroline-5-carboxylate dehydrogenase: rocA.
* L-erythro-4-Hydroxyglutamate <=> L-4-Hydroxyglutamate semialdehyde. L-erythro-4-Hydroxyglutamate + NADH + H+ <=> L-4-Hydroxyglutamate semialdehyde + NAD+ + H2O (R05051, EC 1.2.1.88). Catalysed by RHH-type transcriptional regulator, proline utilization regulon repressor / proline dehydrogenase / delta 1-pyrroline-5-carboxylate dehydrogenase: rocA.
* Glyoxylate <=> Glycolate. Glycolate + Acceptor <=> Glyoxylate + Reduced acceptor (R00476, EC 1.1.99.14). Catalysed by glycolate dehydrogenase FAD-linked subunit: 4535765_03395.
* Pyridoxine <=> Pyridoxine phosphate. ATP + Pyridoxine <=> ADP + Pyridoxine phosphate (R01909, EC 2.7.1.35). Catalysed by pyridoxine kinase: pdxK (4535765_01857).
* L-Aspartate <=> D-Aspartate (R00491, EC 5.1.1.13). Catalysed by aspartate racemase: ygeA (4535765_02580).
* (S)-Lactate <=> Acetate. (S)-Lactate + Oxygen <=> Acetate + CO2 + H2O (R00319, EC 1.13.12.4). Catalysed by lactate 2-monooxygenase: 4535765_02427.
* Acetate <=> Acetyl adenylate. ATP + Acetate <=> Diphosphate + Acetyl adenylate (R00316, EC 6.2.1.1). Catalysed by acetyl-CoA synthetase: acs_1, acs_2.
* Acetyl adenylate <=> Acetyl-CoA. Acetyl adenylate + CoA <=> AMP + Acetyl-CoA (R00236, EC 6.2.1.1). Catalysed by acetyl-CoA synthetase: acs_1, acs_2.
* Acetaldehyde <=> Acetate. Acetaldehyde + NAD+ + H2O <=> Acetate + NADH + H+ (R00710, EC 1.2.1.3). Catalysed by aldehyde dehydrogenase (NAD+): betB_1, 4535765_00823, 4535765_01616, xylC_3, 4535765_04216, 4535765_04318, gbsA.
* Acetaldehyde <=> Acetate. Acetaldehyde + NADP+ + H2O <=> Acetate + NADPH + H+ (R00711, EC 1.2.1.-). Catalysed by aldehyde dehydrogenase: thcA (4535765_03555).
* Acetyl phosphate <=> Acetate. Acetyl phosphate + H2O <=> Acetate + Orthophosphate (R00317, EC 3.6.1.7). Catalysed by acylphosphatase: acyP (4535765_01898).
* Pyruvate <=> (S)-Lactate. (S)-Lactate + NAD+ <=> Pyruvate + NADH + H+ (R00703, EC 1.1.1.27). Catalysed by L-lactate dehydrogenase: ldh2 (4535765_02095).
* Pyruvate <=> L-Cysteine. L-Cysteine + H2O <=> Hydrogen sulfide + Pyruvate + Ammonia (R00782, EC 4.4.1.1, 4.4.1.13). Catalysed by cystathionine gamma-lyase: mdeA_1; cysteine-S-conjugate beta-lyase: patB.
* L-Cystine <=> Thiocysteine. L-Cystine + H2O <=> Pyruvate + Ammonia + Thiocysteine (R02408, EC 4.4.1.1, 4.4.1.13). Catalysed by cystathionine gamma-lyase: mdeA_1; cysteine-S-conjugate beta-lyase: patB.
* D-Alanine <=> D-Alanyl-D-alanine. ATP + 2 D-Alanine <=> ADP + Orthophosphate + D-Alanyl-D-alanine (R01150, EC 6.3.2.4). Catalysed by D-alanine-D-alanine ligase: ddl (4535765_03143).
* Pyruvate <=> Mercaptopyruvate. Mercaptopyruvate + Thioredoxin <=> Hydrogen sulfide + Pyruvate + Thioredoxin disulfide (R03105, EC 2.8.1.2). Catalysed by thiosulfate/3-mercaptopyruvate sulfurtransferase: sseA_1 (4535765_00387), 4535765_00791, sseA_2 (4535765_01578), sseA_3 (4535765_01651), sseA_4 (4535765_03378).
* Pyruvate <=> Acetate. Pyruvate + Ubiquinone + H2O <=> Acetate + Ubiquinol + CO2 (R03145, EC 1.2.5.1). Catalysed by pyruvate dehydrogenase (quinone): ilvB6 (4535765_01382).
* L-Cysteine + [Enzyme]-cysteine <=> [Enzyme]-S-sulfanylcysteine. [Enzyme]-cysteine + L-Cysteine <=> [Enzyme]-S-sulfanylcysteine + L-Alanine (R07460, EC 2.8.1.7). Catalysed by cysteine desulfurase: nifS (4535765_03192).
* 3-Sulfino-L-alanine <=> Hypotaurine. 3-Sulfino-L-alanine <=> Hypotaurine + CO2 (R02466, EC 4.1.1.15). Catalysed by glutamate decarboxylase: gadA, gadB.
* Taurine <=> L-Cysteate. L-Cysteate <=> Taurine + CO2 (R01682, EC 4.1.1.15). Catalysed by glutamate decarboxylase: gadA, gadB.
* Phosphoenolpyruvate <=> Pyruvate. Nucleoside triphosphate + Pyruvate <=> NDP + Phosphoenolpyruvate (R02320, EC 2.7.1.40). Catalysed by pyruvate kinase: pyk3.
* Phosphoenolpyruvate <=> Enolpyruvoyl-2-diphospho-5'-guanosine. Phosphoenolpyruvate + GTP <=> Enolpyruvoyl-2-diphospho-5'-guanosine + Diphosphate (R12646, EC 2.7.7.105). Catalysed by 2-phospho-L-lactate/phosphoenolpyruvate guanylyltransferase: cofC.
* Enolpyruvoyl-2-diphospho-5'-guanosine <=> Dehydro coenzyme F420-0. Enolpyruvoyl-2-diphospho-5'-guanosine + 7,8-Didemethyl-8-hydroxy-5-deazariboflavin <=> GMP + Dehydro coenzyme F420-0 (R12648, EC 2.7.8.28). Catalysed by LPPG:FO 2-phospho-L-lactate transferase: fbiA.
* Dehydro coenzyme F420-0 <=> Coenzyme F420-0. Coenzyme F420-0 + FMN <=> Dehydro coenzyme F420-0 + Reduced FMN (R12720, EC 1.3.8.17). Catalysed by dehydro coenzyme F420 reductase / coenzyme F420-0:L-glutamate ligase / coenzyme F420-1:gamma-L-glutamate ligase: 4535765_03352.
* Oxaloacetate <=> L-Aspartate. L-Aspartate + H2O + Oxygen <=> Oxaloacetate + Ammonia + Hydrogen peroxide (R00357, EC 1.4.3.16). Catalysed by L-aspartate oxidase: nadB.
* 2-Oxoglutarate <=> Succinyl-CoA. 2-Oxoglutarate + CoA + NAD+ <=> Succinyl-CoA + CO2 + NADH + H+ (R08549, EC 1.2.1.105). Catalysed by dihydrolipoyl dehydrogenase: lpd; multifunctional 2-oxoglutarate metabolism enzyme: sucA.
* D-Glutamate <=> D-Glutamine. D-Glutamine + H2O <=> D-Glutamate + Ammonia (R01579, EC 3.5.1.2). Catalysed by glutaminase: glsA; phosphoribosylformylglycinamidine synthase subunit PurQ / glutaminase: purQ.
* (3S)-Citramalyl-CoA <=> (S)-2-Methylmalate. Succinyl-CoA + (S)-2-Methylmalate <=> Succinate + (3S)-Citramalyl-CoA (R03154, EC 2.8.3.22). Catalysed by itaconate CoA-transferase: frc_8 (4535765_04276), frc_10 (4535765_04348).
* Lanosterol <=> 4,4-Dimethyl-5alpha-cholesta-8,14,24-trien-3beta-ol. Lanosterol + 6 Reduced ferredoxin + 6 H+ + 3 Oxygen <=> 4,4-Dimethyl-5alpha-cholesta-8,14,24-trien-3beta-ol + Formate + 6 Oxidized ferredoxin + 4 H2O (R12323, EC 1.14.15.36). Catalysed by sterol 14alpha-demethylase: 4535765_00833.
* Succinate semialdehyde <=> 2,4-Dihydroxyhept-2-enedioate. Succinate semialdehyde + Pyruvate <=> 2,4-Dihydroxyhept-2-enedioate (R01647, EC 4.1.2.52). Catalysed by 4-hydroxy-2-oxoheptanedioate aldolase: hpaI (4535765_04563), bphF2 (4535765_04581).
* 2-Hydroxy-2,4-pentadienoate <=> 2-Hydroxy-6-oxonona-2,4-diene-1,9-dioate. 2-Hydroxy-2,4-pentadienoate + Succinate <=> 2-Hydroxy-6-oxonona-2,4-diene-1,9-dioate + H2O (R02603, EC 3.7.1.14). Catalysed by 2-hydroxy-6-oxonona-2,4-dienedioate hydrolase: mhpC, hsaD_5.
* 2-Hydroxy-2,4-pentadienoate <=> 2-Hydroxy-6-oxoocta-2,4,7-trienoate. 2-Hydroxy-6-oxoocta-2,4,7-trienoate + H2O <=> 2-Hydroxy-2,4-pentadienoate + Acrylic acid (R05362, EC 3.7.1.9). Catalysed by 2-hydroxymuconate-semialdehyde hydrolase: xylF_2.
* 2-Methylpropanoyl-CoA <=> 2-Methylprop-2-enoyl-CoA. 2-Methylpropanoyl-CoA + Acceptor <=> 2-Methylprop-2-enoyl-CoA + Reduced acceptor (R02661, EC 1.3.8.5, 1.3.8.7). Catalysed by acyl-CoA dehydrogenase: fadE_1, bbsG_2, 4535765_01100, bbsG_4, bbsG_5, 4535765_03277, 4535765_03604, 4535765_04284, 4535765_04288, bbsG_6, fadE_3, 4535765_04461, bbsG_7, 4535765_04615, bbsG_8; short-chain 2-methylacyl-CoA dehydrogenase: 4535765_04751.
* 2-Methylprop-2-enoyl-CoA <=> (S)-3-Hydroxyisobutyryl-CoA. 2-Methylprop-2-enoyl-CoA + H2O <=> (S)-3-Hydroxyisobutyryl-CoA (R04224, EC 4.2.1.17). Catalysed by enoyl-CoA hydratase: echA8_6, 4535765_03204; 3-hydroxyacyl-CoA dehydrogenase / enoyl-CoA hydratase / 3-hydroxybutyryl-CoA epimerase: fadJ.
* (S)-3-Hydroxyisobutyrate <=> (S)-Methylmalonate semialdehyde. (S)-3-Hydroxyisobutyrate + NAD+ <=> (S)-Methylmalonate semialdehyde + NADH + H+ (R05066, EC 1.1.1.31). Catalysed by 3-hydroxyisobutyrate dehydrogenase: mmsB1 (4535765_01663), Hgd_2 (4535765_04331).
* (S)-Methylmalonate semialdehyde <=> Propanoyl-CoA. (S)-Methylmalonate semialdehyde + CoA + NAD+ <=> Propanoyl-CoA + CO2 + NADH + H+ (R00935, EC 1.2.1.27). Catalysed by malonate-semialdehyde dehydrogenase (acetylating) / methylmalonate-semialdehyde dehydrogenase: mmsA.
* (S)-Methylmalonate semialdehyde <=> Methylmalonate. (S)-Methylmalonate semialdehyde + NAD+ + H2O <=> Methylmalonate + NADH + H+ (R03869, EC 1.2.1.3). Catalysed by aldehyde dehydrogenase (NAD+): betB_1, 4535765_00823, 4535765_01616, xylC_3, 4535765_04216, 4535765_04318, gbsA.
* (S)-Methylmalonate semialdehyde <=> L-3-Aminoisobutanoate. L-3-Aminoisobutanoate + 2-Oxoglutarate <=> (S)-Methylmalonate semialdehyde + L-Glutamate (R04188, EC 2.6.1.22). Catalysed by 4-aminobutyrate aminotransferase / (S)-3-amino-2-methylpropionate transaminase / 5-aminovalerate transaminase: gabT, puuE.
* 2-Methylpropanoyl-CoA <=> [Dihydrolipoyllysine-residue (2-methylpropanoyl)transferase] S-(2-methylpropanoyl)dihydrolipoyllysine. 2-Methylpropanoyl-CoA + Enzyme N6-(dihydrolipoyl)lysine <=> CoA + [Dihydrolipoyllysine-residue (2-methylpropanoyl)transferase] S-(2-methylpropanoyl)dihydrolipoyllysine (R02662, EC 2.3.1.168). Catalysed by 2-oxoisovalerate dehydrogenase E2 component (dihydrolipoyl transacylase): pdhC_1.
* Phenylpyruvate <=> 2-Hydroxyphenylacetate. Phenylpyruvate + Oxygen <=> 2-Hydroxyphenylacetate + CO2 (R01372, EC 1.13.11.27). Catalysed by 4-hydroxyphenylpyruvate dioxygenase: hpd1.
* 2-Phenylacetamide <=> Phenylacetic acid. 2-Phenylacetamide + H2O <=> Phenylacetic acid + Ammonia (R02540, EC 3.5.1.4). Catalysed by amidase: gatA_3 (4535765_01846), gatA_4 (4535765_03096), nylA (4535765_03199), gatA_8 (4535765_04474).
* Phenylacetic acid <=> Phenylacetaldehyde. Phenylacetaldehyde + NAD+ + H2O <=> Phenylacetic acid + NADH + H+ (R02536, EC 1.2.1.39). Catalysed by phenylacetaldehyde dehydrogenase: aldH1 (4535765_01285).
* 2,5-Dihydroxybenzoate <=> Maleylpyruvate. 2,5-Dihydroxybenzoate + Oxygen <=> Maleylpyruvate (R02656, EC 1.13.11.4). Catalysed by gentisate 1,2-dioxygenase: 4535765_00316, 4535765_01435.
* Maleylpyruvate <=> 3-Fumarylpyruvate (R03868, EC 5.2.1.4). Catalysed by maleylpyruvate isomerase: 4535765_01437.
* 3-Fumarylpyruvate <=> Fumarate + Pyruvate. 3-Fumarylpyruvate + H2O <=> Fumarate + Pyruvate (R01085, EC 3.7.1.5). Catalysed by acylpyruvate hydrolase: 4535765_01436.
* L-Phenylalanine <=> 2-Phenylacetamide. L-Phenylalanine + Oxygen <=> 2-Phenylacetamide + CO2 (R00698, EC 1.11.1.21). Catalysed by catalase-peroxidase: katG2 (4535765_03033).
* 4-Hydroxyphenylacetaldehyde <=> 4-Hydroxyphenylacetate. 4-Hydroxyphenylacetaldehyde + NAD+ + H2O <=> 4-Hydroxyphenylacetate + NADH + H+ (R02695, EC 1.2.1.39). Catalysed by phenylacetaldehyde dehydrogenase: aldH1.
* 4-Hydroxyphenylacetate <=> 3,4-Dihydroxyphenylacetate. 4-Hydroxyphenylacetate + Oxygen + NADH + H+ <=> 3,4-Dihydroxyphenylacetate + NAD+ + H2O (R02698, EC 1.14.14.9). Catalysed by 4-hydroxyphenylacetate 3-monooxygenase: hpaB (4535765_04635).
* Mandelonitrile <=> Prunasin. Prunasin + H2O <=> Mandelonitrile + D-Glucose (R02558, EC 3.2.1.21). Catalysed by beta-glucosidase: bglB (4535765_01476).
* Prunasin <=> Amygdalin. Prunasin + D-Glucose <=> Amygdalin + H2O (R02985, EC 3.2.1.21). Catalysed by beta-glucosidase: bglB.
* Quercetin <=> Isoquercitrin. Isoquercitrin + H2O <=> Quercetin + beta-D-Glucose (R13065, EC 3.2.1.21). Catalysed by beta-glucosidase: bglB.
* 4-Coumaryl alcohol <=> p-Hydroxyphenyl lignin (R04007, EC 1.11.1.21). Catalysed by catalase-peroxidase: katG2.
* Coniferyl alcohol <=> Guaiacyl lignin (R02596, EC 1.11.1.21). Catalysed by catalase-peroxidase: katG2.
* Sinapyl alcohol <=> Syringyl lignin (R03919, EC 1.11.1.21). Catalysed by catalase-peroxidase: katG2.
* Itaconate <=> Itaconyl-CoA. ATP + Itaconate + CoA <=> ADP + Orthophosphate + Itaconyl-CoA (R02404, EC 6.2.1.5). Catalysed by succinyl-CoA synthetase alpha subunit: sucD; succinyl-CoA synthetase beta subunit: sucC.
* Itaconate <=> Itaconyl-CoA. Succinyl-CoA + Itaconate <=> Succinate + Itaconyl-CoA (R02407, EC 2.8.3.-). Catalysed by itaconate CoA-transferase: frc_8, frc_10.
* 2-Aminomuconate <=> gamma-Oxalocrotonate. 2-Aminomuconate + H2O <=> gamma-Oxalocrotonate + Ammonia (R03887, EC 3.5.99.5). Catalysed by 2-aminomuconate deaminase: amnD (4535765_01256).
* D-Fructose 6-phosphate <=> D-Fructose 1,6-bisphosphate. Diphosphate + D-Fructose 6-phosphate <=> Orthophosphate + D-Fructose 1,6-bisphosphate (R00764, EC 2.7.1.90). Catalysed by ATP-dependent phosphofructokinase / diphosphate-dependent phosphofructokinase: pfkA.
* GTP <=> GMP. GTP + H2O <=> GMP + Diphosphate (R00426, EC 3.6.1.9). Catalysed by nucleoside triphosphate diphosphatase: mazG.
* GTP <=> Guanosine 3'-diphosphate 5'-triphosphate. ATP + GTP <=> AMP + Guanosine 3'-diphosphate 5'-triphosphate (R00429, EC 2.7.6.5). Catalysed by GTP diphosphokinase / guanosine-3',5'-bis(diphosphate) 3'-diphosphatase: relA (4535765_02133); GTP pyrophosphokinase: ywaC (4535765_04436).
* Guanosine 3'-diphosphate 5'-triphosphate <=> Guanosine 3',5'-bis(diphosphate). Guanosine 3'-diphosphate 5'-triphosphate + H2O <=> Guanosine 3',5'-bis(diphosphate) + Orthophosphate (R03409, EC 3.6.1.11, 3.6.1.40). Catalysed by exopolyphosphatase / guanosine-5'-triphosphate,3'-diphosphate pyrophosphatase: gppA_1 (4535765_01137), gppA_2 (4535765_03699).
* Guanosine 3',5'-bis(diphosphate) <=> GDP. Guanosine 3',5'-bis(diphosphate) + H2O <=> GDP + Diphosphate (R00336, EC 3.1.7.2). Catalysed by GTP diphosphokinase / guanosine-3',5'-bis(diphosphate) 3'-diphosphatase: relA.
* GDP <=> GTP. GTP + Pyruvate <=> GDP + Phosphoenolpyruvate (R00430, EC 2.7.1.40). Catalysed by pyruvate kinase: pyk3.
* GTP <=> 3',5'-Cyclic GMP. GTP <=> 3',5'-Cyclic GMP + Diphosphate (R00434, EC 4.6.1.1). Catalysed by adenylate cyclase: cyaB_2 (4535765_04231), cya (4535765_04444).
* Guanosine <=> Guanine. Guanosine + H2O <=> Guanine + D-Ribose (R01677, EC 3.2.2.1). Catalysed by purine nucleosidase: iunH (4535765_04668).
* Guanine <=> GMP. GMP + Diphosphate <=> Guanine + 5-Phospho-alpha-D-ribose 1-diphosphate (R01229, EC 2.4.2.8). Catalysed by hypoxanthine phosphoribosyltransferase: hpt (4535765_00513).
* Xanthosine <=> Xanthine. Xanthosine + H2O <=> Xanthine + D-Ribose (R02143, EC 3.2.2.1). Catalysed by purine nucleosidase: iunH.
* Xanthine <=> Xanthosine 5'-phosphate. Xanthosine 5'-phosphate + Diphosphate <=> Xanthine + 5-Phospho-alpha-D-ribose 1-diphosphate (R02142, EC 2.4.2.8). Catalysed by hypoxanthine phosphoribosyltransferase: hpt.
